The Consensus Genome-Scale Metabolic Model of Yeast (KingriderHossein/auxoyeast-repro): Biosynthesis of unsaturated fatty acids
Organism: an organism or community that the file does not name
44 reactions and 9 genes.

reaction | equation | compartment | EC | gene rule | PMID
r_0844: peroxisomal acyl-CoA thioesterase | decanoyl-CoA + H2O => CoA + decanoate + H+ | peroxisome | 3.1.2.2 | TES1 | -
r_0845: peroxisomal acyl-CoA thioesterase | H2O + lauroyl-CoA => CoA + H+ + laurate | peroxisome | 3.1.2.2 | TES1 | -
r_0847: peroxisomal acyl-CoA thioesterase | H2O + palmitoyl-CoA => CoA + H+ + palmitate | peroxisome | 3.1.2.2 | TES1 | -
r_0848: peroxisomal acyl-CoA thioesterase | H2O + myristoyl-CoA => CoA + H+ + myristate | peroxisome | 3.1.2.2 | TES1 | -
r_0849: peroxisomal acyl-CoA thioesterase | H2O + stearoyl-CoA => CoA + H+ + stearate | peroxisome | 3.1.2.2 | TES1 | -
r_0850: peroxisomal acyl-CoA thioesterase | H2O + octanoyl-CoA => CoA + H+ + octanoate | peroxisome | 3.1.2.2 | TES1 | -
r_2151: enoyl-ACP reductase (butanoyl-ACP) | H+ + NADPH + trans-but-2-enoyl-ACP => NADP(+) + butanoyl-ACP | mitochondrion | 1.3.1.104 | ETR1 | -
r_2152: enoyl-ACP reductase (hexanoyl-ACP) | H+ + NADPH + trans-hex-2-enoyl-ACP => NADP(+) + hexanoyl-ACP | mitochondrion | 1.3.1.104 | ETR1 | -
r_2153: enoyl-ACP reductase (octanoyl-ACP) | H+ + NADPH + trans-oct-2-enoyl-ACP => NADP(+) + octanoyl-ACP | mitochondrion | 1.3.1.104 | ETR1 | -
r_2154: elongase I (3-oxotetradecanoyl-CoA) | lauroyl-CoA + malonyl-CoA + H+ => CO2 + CoA + 3-oxotetradecanoyl-CoA | endoplasmic reticulum membrane | 2.3.1.199 | ELO1 | -
r_2161: B-ketoacyl-CoA reductase ((S)-3-hydroxytetradecanoyl-CoA) | H+ + 3-oxotetradecanoyl-CoA + NADPH => NADP(+) + (S)-3-hydroxytetradecanoyl-CoA | endoplasmic reticulum membrane | 1.1.1.330 | IFA38 | -
r_2168: B-hydroxyacyl-CoA dehydratase (trans-tetradec-2-enoyl-CoA) | (S)-3-hydroxytetradecanoyl-CoA <=> H2O + trans-tetradec-2-enoyl-CoA | endoplasmic reticulum membrane | 4.2.1.134 | PHS1 | -
r_2175: trans-2-enoyl-CoA reductase (n-C14:0CoA) | H+ + NADPH + trans-tetradec-2-enoyl-CoA => myristoyl-CoA + NADP(+) | endoplasmic reticulum membrane | 1.3.1.93 | TSC13 | -
r_2155: elongase I (3-oxopalmitoyl-CoA) | malonyl-CoA + H+ + myristoyl-CoA => CO2 + CoA + 3-oxopalmitoyl-CoA | endoplasmic reticulum membrane | 2.3.1.199 | ELO1 | -
r_2162: B-ketoacyl-CoA reductase ((S)-3-hydroxypalmitoyl-CoA) | H+ + 3-oxopalmitoyl-CoA + NADPH => NADP(+) + (S)-3-hydroxypalmitoyl-CoA | endoplasmic reticulum membrane | 1.1.1.330 | IFA38 | -
r_2169: B-hydroxyacyl-CoA dehydratase (trans-hexadec-2-enoyl-CoA) | (S)-3-hydroxypalmitoyl-CoA <=> H2O + trans-hexadec-2-enoyl-CoA | endoplasmic reticulum membrane | 4.2.1.134 | PHS1 | -
r_2176: trans-2-enoyl-CoA reductase (n-C16:0CoA) | H+ + NADPH + trans-hexadec-2-enoyl-CoA => palmitoyl-CoA + NADP(+) | endoplasmic reticulum membrane | 1.3.1.93 | TSC13 | -
r_2156: elongase II (3-oxooctadecanoyl-CoA) | malonyl-CoA + H+ + palmitoyl-CoA => CO2 + CoA + 3-oxooctadecanoyl-CoA | endoplasmic reticulum membrane | 2.3.1.199 | ELO2 | -
r_2163: B-ketoacyl-CoA reductase (3-hydroxyoctadecanoyl-CoA) | H+ + 3-oxooctadecanoyl-CoA + NADPH => NADP(+) + 3-hydroxyoctadecanoyl-CoA | endoplasmic reticulum membrane | 1.1.1.330 | IFA38 | -
r_2170: B-hydroxyacyl-CoA dehydratase (trans-octadec-2-enoyl-CoA) | 3-hydroxyoctadecanoyl-CoA <=> H2O + trans-octadec-2-enoyl-CoA | endoplasmic reticulum membrane | 4.2.1.134 | PHS1 | -
r_2177: trans-2-enoyl-CoA reductase (n-C18:0CoA) | H+ + NADPH + trans-octadec-2-enoyl-CoA => stearoyl-CoA + NADP(+) | endoplasmic reticulum membrane | 1.3.1.93 | TSC13 | -
r_2157: elongase II or III (3-oxoicosanoyl-CoA) | malonyl-CoA + H+ + stearoyl-CoA => CO2 + CoA + 3-oxoicosanoyl-CoA | endoplasmic reticulum membrane | 2.3.1.199 | ELO2 or ELO3 | -
r_2164: B-ketoacyl-CoA reductase (3-hydroxyicosanoyl-CoA) | H+ + 3-oxoicosanoyl-CoA + NADPH => NADP(+) + 3-hydroxyicosanoyl-CoA | endoplasmic reticulum membrane | 1.1.1.330 | IFA38 | -
r_2171: B-hydroxyacyl-CoA dehydratase (trans-icos-2-enoyl-CoA) | 3-hydroxyicosanoyl-CoA <=> H2O + trans-icos-2-enoyl-CoA | endoplasmic reticulum membrane | 4.2.1.134 | PHS1 | -
r_2178: trans-2-enoyl-CoA reductase (n-C20:0CoA) | H+ + NADPH + trans-icos-2-enoyl-CoA => icosanoyl-CoA + NADP(+) | endoplasmic reticulum membrane | 1.3.1.93 | TSC13 | -
r_2158: elongase II or III (3-oxodocosanoyl-CoA) | malonyl-CoA + H+ + icosanoyl-CoA => CO2 + CoA + 3-oxodocosanoyl-CoA | endoplasmic reticulum membrane | 2.3.1.199 | ELO2 or ELO3 | -
r_2165: B-ketoacyl-CoA reductase (3-hydroxydocosanoyl-CoA) | H+ + 3-oxodocosanoyl-CoA + NADPH => NADP(+) + 3-hydroxydocosanoyl-CoA | endoplasmic reticulum membrane | 1.1.1.330 | IFA38 | -
r_2172: B-hydroxyacyl-CoA dehydratase (trans-docos-2-enoyl-CoA) | 3-hydroxydocosanoyl-CoA <=> H2O + trans-docos-2-enoyl-CoA | endoplasmic reticulum membrane | 4.2.1.134 | PHS1 | -
r_2179: trans-2-enoyl-CoA reductase (n-C22:0CoA) | H+ + NADPH + trans-docos-2-enoyl-CoA => docosanoyl-CoA + NADP(+) | endoplasmic reticulum membrane | 1.3.1.93 | TSC13 | -
r_2159: elongase II or III (3-oxotetracosanoyl-CoA) | malonyl-CoA + H+ + docosanoyl-CoA => CO2 + CoA + 3-oxotetracosanoyl-CoA | endoplasmic reticulum membrane | 2.3.1.199 | ELO2 or ELO3 | -
r_2166: B-ketoacyl-CoA reductase (3-hydroxytetracosanoyl-CoA) | H+ + 3-oxotetracosanoyl-CoA + NADPH => NADP(+) + 3-hydroxytetracosanoyl-CoA | endoplasmic reticulum membrane | 1.1.1.330 | IFA38 | -
r_2173: B-hydroxyacyl-CoA dehydratase (trans-tetracos-2-enoyl-CoA) | 3-hydroxytetracosanoyl-CoA => H2O + trans-tetracos-2-enoyl-CoA | endoplasmic reticulum membrane | 4.2.1.134 | PHS1 | -
r_2180: trans-2-enoyl-CoA reductase (n-C24:0CoA) | H+ + NADPH + trans-tetracos-2-enoyl-CoA => tetracosanoyl-CoA + NADP(+) | endoplasmic reticulum membrane | 1.3.1.93 | TSC13 | -
r_2160: elongase III (3-oxohexacosanoyl-CoA) | malonyl-CoA + H+ + tetracosanoyl-CoA => CO2 + CoA + 3-oxohexacosanoyl-CoA | endoplasmic reticulum membrane | 2.3.1.199 | ELO3 | -
r_2167: B-ketoacyl-CoA reductase ((S)-3-hydroxyhexacosanoyl-CoA) | H+ + 3-oxohexacosanoyl-CoA + NADPH => NADP(+) + (S)-3-hydroxyhexacosanoyl-CoA | endoplasmic reticulum membrane | 1.1.1.330 | IFA38 | -
r_2174: B-hydroxyacyl-CoA dehydratase (trans-hexacos-2-enoyl-CoA) | (S)-3-hydroxyhexacosanoyl-CoA <=> H2O + trans-hexacos-2-enoyl-CoA | endoplasmic reticulum membrane | 4.2.1.134 | PHS1 | -
r_2181: trans-2-enoyl-CoA reductase (n-C26:0CoA) | H+ + NADPH + trans-hexacos-2-enoyl-CoA => NADP(+) + hexacosanoyl-CoA | endoplasmic reticulum membrane | 1.3.1.93 | TSC13 | -
r_2183: stearoyl-CoA desaturase (n-C18:0CoA -> n-C18:1CoA), ER membrane | H+ + stearoyl-CoA + oxygen + NADH => 2 H2O + NAD + oleoyl-CoA | endoplasmic reticulum membrane | 1.14.19.1 | OLE1 | -
r_2182: palmitoyl-CoA desaturase (n-C16:0CoA -> n-C16:1CoA), ER membrane | H+ + palmitoyl-CoA + oxygen + NADH => 2 H2O + palmitoleoyl-CoA(4-) + NAD | endoplasmic reticulum membrane | 1.14.19.1 | OLE1 | -
r_2232: peroxisomal acyl-CoA thioesterase (4:0) | H2O + butanoyl-CoA => CoA + 5 H+ + butyrate | peroxisome | 3.1.2.2 | TES1 | -
r_2233: peroxisomal acyl-CoA thioesterase (6:0) | H2O + hexanoyl-CoA => CoA + 5 H+ + hexanoate | peroxisome | 3.1.2.2 | TES1 | -
r_2234: peroxisomal acyl-CoA thioesterase (16:1) | H2O + palmitoleoyl-CoA(4-) => CoA + H+ + palmitoleate | peroxisome | 3.1.2.2 | TES1 | -
r_2235: peroxisomal acyl-CoA thioesterase (18:1) | H2O + oleoyl-CoA => CoA + H+ + oleate | peroxisome | 3.1.2.2 | TES1 | -
r_4583: palmitoyl-CoA hydrolase | H2O + trans-2,cis-9-octadecadienoyl-CoA => CoA + H+ + (9Z,12Z)-octadecadienoate | cytoplasm | 3.1.2.-, 3.1.2.2 | - | -